# Biosynthesis of secondary metabolites - Buchnera aphidicola F009 (Myzus persicae) (part 2 of 2)
KEGG pathway bapf01110
Organism: Buchnera aphidicola F009 (Myzus persicae) (Prokaryotes > Bacteria > Enterobacteria > Buchnera)
Derived from the reference map by orthology, which does not show that the pathway is active here.

## Tryptophan biosynthesis, chorismate => tryptophan (module M00023, partly present)
(4) 1-(2-Carboxyphenylamino)-1-deoxy-D-ribulose 5-phosphate <=> Indoleglycerol phosphate. 1-(2-Carboxyphenylamino)-1-deoxy-D-ribulose 5-phosphate <=> Indoleglycerol phosphate + CO2 + H2O (R03508, EC 4.1.1.48). Catalysed by indole-3-glycerol phosphate synthase / phosphoribosylanthranilate isomerase: trpc.
(5) Indoleglycerol phosphate <=> L-Tryptophan. L-Serine + Indoleglycerol phosphate <=> L-Tryptophan + D-Glyceraldehyde 3-phosphate + H2O (R02722, EC 4.2.1.20). Catalysed by tryptophan synthase alpha chain: trpa (BUMPF009_CDS00320); tryptophan synthase beta chain: trpb (BUMPF009_CDS00319).

## Ornithine-ammonia cycle (module M00978, partly present)
(1) Ammonia <=> L-Glutamine. Reaction R00253. No gene is listed for this step.
(2) L-Glutamine <=> Carbamoyl phosphate. 2 ATP + L-Glutamine + HCO3- + H2O <=> 2 ADP + Orthophosphate + L-Glutamate + Carbamoyl phosphate (R00575, EC 6.3.5.5). Catalysed by carbamoyl-phosphate synthase large subunit: carb (BUMPF009_CDS00451); carbamoyl-phosphate synthase small subunit: cara (BUMPF009_CDS00450).
(3) Carbamoyl phosphate <=> L-Citrulline. Carbamoyl phosphate + L-Ornithine <=> Orthophosphate + L-Citrulline (R01398, EC 2.1.3.3). Catalysed by ornithine carbamoyltransferase: argf (BUMPF009_CDS00228).
(4) L-Citrulline <=> N-(L-Arginino)succinate. ATP + L-Citrulline + L-Aspartate <=> AMP + Diphosphate + N-(L-Arginino)succinate (R01954, EC 6.3.4.5). Catalysed by argininosuccinate synthase: argg (BUMPF009_CDS00540).
(5) N-(L-Arginino)succinate <=> L-Arginine. N-(L-Arginino)succinate <=> Fumarate + L-Arginine (R01086, EC 4.3.2.1). Catalysed by argininosuccinate lyase: argh (BUMPF009_CDS00539).
(6) L-Arginine <=> CO2 + Ammonia. Reaction R13308. No gene is listed for this step.

## C10-C20 isoprenoid biosynthesis, bacteria (module M00364, partly present)
(1) Dimethylallyl diphosphate + Isopentenyl diphosphate <=> Geranyl diphosphate. Dimethylallyl diphosphate + Isopentenyl diphosphate <=> Diphosphate + Geranyl diphosphate (R01658, EC 2.5.1.1). Catalysed by farnesyl diphosphate synthase: ispa (BUMPF009_CDS00135).
(2) Geranyl diphosphate + Isopentenyl diphosphate <=> trans,trans-Farnesyl diphosphate. Geranyl diphosphate + Isopentenyl diphosphate <=> Diphosphate + trans,trans-Farnesyl diphosphate (R02003, EC 2.5.1.10). Catalysed by farnesyl diphosphate synthase: ispa.
(3) trans,trans-Farnesyl diphosphate + Isopentenyl diphosphate <=> Geranylgeranyl diphosphate. Reaction R02061. No gene is listed for this step.

## Further reactions
  L-Glutamate <=> L-Glutamyl-tRNA(Glu). tRNA(Glu) + L-Glutamate + ATP <=> L-Glutamyl-tRNA(Glu) + Diphosphate + AMP (R05578, EC 6.1.1.17). Catalysed by glutamyl-tRNA synthetase: gltx (BUMPF009_CDS00522).
  Glycine <=> L-Serine. 5,10-Methylenetetrahydrofolate + Glycine + H2O <=> Tetrahydrofolate + L-Serine (R00945, EC 2.1.2.1). Catalysed by glycine hydroxymethyltransferase: glya (BUMPF009_CDS00308).
  Glycine <=> Ammonia. Glycine + Tetrahydrofolate + NAD+ <=> 5,10-Methylenetetrahydrofolate + Ammonia + CO2 + NADH + H+ (R01221, EC 1.4.1.27). Catalysed by dihydrolipoyl dehydrogenase: lpda (BUMPF009_CDS00387).
  Anthraniloyl-CoA <=> 2-Methylquinolin-4-ol. Anthraniloyl-CoA + 2 Malonyl-CoA <=> 2-Methylquinolin-4-ol + 3 CO2 + 3 CoA (R12049, EC 2.3.1.-). Catalysed by acyl carrier protein: acpp (BUMPF009_CDS00244).
  Indoleglycerol phosphate <=> Indole. Indoleglycerol phosphate <=> Indole + D-Glyceraldehyde 3-phosphate (R02340, EC 4.2.1.20). Catalysed by tryptophan synthase alpha chain: trpa; tryptophan synthase beta chain: trpb.
  L-Methionine <=> S-Adenosyl-L-methionine. Orthophosphate + Diphosphate + S-Adenosyl-L-methionine <=> ATP + L-Methionine + H2O (R00177, EC 2.5.1.6). Catalysed by S-adenosylmethionine synthetase: metk (BUMPF009_CDS00191).
  3-Methyl-2-oxobutanoic acid <=> 2-Dehydropantoate. 5,10-Methylenetetrahydrofolate + 3-Methyl-2-oxobutanoic acid + H2O <=> Tetrahydrofolate + 2-Dehydropantoate (R01226, EC 2.1.2.11). Catalysed by 3-methyl-2-oxobutanoate hydroxymethyltransferase: panb (BUMPF009_CDS00398).
  (R)-Pantoate + beta-Alanine <=> Pantothenate. ATP + (R)-Pantoate + beta-Alanine <=> AMP + Diphosphate + Pantothenate (R02473, EC 6.3.2.1). Catalysed by pantoate--beta-alanine ligase: panc (BUMPF009_CDS00399).
  Chorismate <=> Prephenate (R01715, EC 5.4.99.5). Catalysed by chorismate mutase / prephenate dehydratase: phea (BUMPF009_CDS00205).
  Prephenate <=> Phenylpyruvate. Prephenate <=> Phenylpyruvate + H2O + CO2 (R01373, EC 4.2.1.51). Catalysed by chorismate mutase / prephenate dehydratase: phea.
  Phenylpyruvate <=> L-Phenylalanine. L-Phenylalanine + 2-Oxoglutarate <=> Phenylpyruvate + L-Glutamate (R00694, EC 2.6.1.9). Catalysed by histidinol-phosphate aminotransferase: hisc.
  L-Arogenate <=> L-Phenylalanine. L-Arogenate <=> L-Phenylalanine + H2O + CO2 (R00691, EC 4.2.1.51). Catalysed by chorismate mutase / prephenate dehydratase: phea.
  L-Glutamate + L-Cysteine => gamma-L-Glutamyl-L-cysteine. ATP + L-Glutamate + L-Cysteine <=> ADP + Orthophosphate + gamma-L-Glutamyl-L-cysteine (R00894, EC 6.3.2.2). Catalysed by glutamate---cysteine ligase: gsha (BUMPF009_CDS00192).
  trans,trans-Farnesyl diphosphate <=> di-trans,poly-cis-Undecaprenyl diphosphate. trans,trans-Farnesyl diphosphate + 8 Isopentenyl diphosphate <=> di-trans,poly-cis-Undecaprenyl diphosphate + 8 Diphosphate (R06447, EC 2.5.1.31). Catalysed by undecaprenyl diphosphate synthase: upps (BUMPF009_CDS00358).
  Acyl-carrier protein + Malonyl-CoA <=> Malonyl-[acyl-carrier protein]. Malonyl-CoA + Acyl-carrier protein <=> CoA + Malonyl-[acyl-carrier protein] (R01626, EC 2.3.1.39). Catalysed by [acyl-carrier-protein] S-malonyltransferase: fabd (BUMPF009_CDS00246).
  Malonyl-CoA <=> Dodecanoyl-[acyl-carrier protein]. Malonyl-CoA + Acetyl-CoA <=> Dodecanoyl-[acyl-carrier protein] (R11671). Catalysed by 3-oxoacyl-[acyl-carrier protein] reductase: fabg (BUMPF009_CDS00245); enoyl-[acyl-carrier protein] reductase I: fabi (BUMPF009_CDS00331); [acyl-carrier-protein] S-malonyltransferase: fabd.
  Pyruvate <=> Phosphoenolpyruvate. ATP + Pyruvate <=> ADP + Phosphoenolpyruvate (R00200, EC 2.7.1.40). Catalysed by pyruvate kinase: pyka (BUMPF009_CDS00273).
  Pyruvate <=> Acetyl-CoA. Pyruvate + CoA + NAD+ <=> Acetyl-CoA + CO2 + NADH + H+ (R00209, EC 1.2.1.104). Catalysed by pyruvate dehydrogenase E1 component: acee (BUMPF009_CDS00389); dihydrolipoyl dehydrogenase: lpda; pyruvate dehydrogenase E2 component (dihydrolipoyllysine-residue acetyltransferase): acef (BUMPF009_CDS00388).
  L-Tyrosine <=> 3-(4-Hydroxyphenyl)pyruvate. L-Tyrosine + 2-Oxoglutarate <=> 3-(4-Hydroxyphenyl)pyruvate + L-Glutamate (R00734, EC 2.6.1.9). Catalysed by histidinol-phosphate aminotransferase: hisc.
  Dimethylallyl diphosphate <=> tRNA containing 6-isopentenyladenosine. Dimethylallyl diphosphate + tRNA adenine <=> Diphosphate + tRNA containing 6-isopentenyladenosine (R01122, EC 2.5.1.75). Catalysed by tRNA dimethylallyltransferase: miaa (BUMPF009_CDS00036).
  Dimethylallyl diphosphate <=> 1-Hydroxy-2-methyl-2-butenyl 4-diphosphate. Dimethylallyl diphosphate + 2 Oxidized ferredoxin + H2O <=> 1-Hydroxy-2-methyl-2-butenyl 4-diphosphate + 2 Reduced ferredoxin + 2 H+ (R08210, EC 1.17.7.4). Catalysed by 4-hydroxy-3-methylbut-2-en-1-yl diphosphate reductase: isph.
  2-Oxoglutarate <=> Succinyl-CoA. 2-Oxoglutarate + CoA + NAD+ <=> Succinyl-CoA + CO2 + NADH + H+ (R08549, EC 1.2.1.105). Catalysed by 2-oxoglutarate dehydrogenase E1 component: suca (BUMPF009_CDS00294); dihydrolipoyl dehydrogenase: lpda; 2-oxoglutarate dehydrogenase E2 component (dihydrolipoamide succinyltransferase): sucb (BUMPF009_CDS00293).
  L-Glutamate <=> N-Acetyl-L-glutamate. Acetyl-CoA + L-Glutamate <=> CoA + N-Acetyl-L-glutamate (R00259, EC 2.3.1.1). Catalysed by amino-acid N-acetyltransferase: arga (BUMPF009_CDS00143).
  N-Acetyl-L-glutamate <=> N-Acetyl-L-glutamate 5-phosphate. ATP + N-Acetyl-L-glutamate <=> ADP + N-Acetyl-L-glutamate 5-phosphate (R02649, EC 2.7.2.8). Catalysed by acetylglutamate kinase: argb (BUMPF009_CDS00541).
  Heme <=> Heme O. Heme + H2O + trans,trans-Farnesyl diphosphate <=> Heme O + Diphosphate (R07411, EC 2.5.1.141). Catalysed by heme o synthase: cyoe (BUMPF009_CDS00132).
  3-Phospho-D-glycerate <=> 3-Phospho-D-glyceroyl phosphate. ATP + 3-Phospho-D-glycerate <=> ADP + 3-Phospho-D-glyceroyl phosphate (R01512, EC 2.7.2.3). Catalysed by phosphoglycerate kinase: pgk (BUMPF009_CDS00149).
  O-Phospho-L-serine <=> 3-Phosphonooxypyruvate. O-Phospho-L-serine + 2-Oxoglutarate <=> 3-Phosphonooxypyruvate + L-Glutamate (R04173, EC 2.6.1.52). Catalysed by phosphoserine aminotransferase: serc (BUMPF009_CDS00283).
  2-(2'-Methylthio)ethylmalic acid <=> 3-(2'-Methylthio)ethylmalic acid (R08620, EC 4.2.1.170). Catalysed by 3-isopropylmalate/(R)-2-methylmalate dehydratase large subunit: leuC.
  L-Homocysteine <=> L-Methionine. 5-Methyltetrahydropteroyltri-L-glutamate + L-Homocysteine <=> Tetrahydropteroyltri-L-glutamate + L-Methionine (R04405, EC 2.1.1.14). Catalysed by 5-methyltetrahydropteroyltriglutamate--homocysteine methyltransferase: mete (BUMPF009_CDS00556).
  2-Phospho-D-glycerate <=> Phosphoenolpyruvate. 2-Phospho-D-glycerate <=> Phosphoenolpyruvate + H2O (R00658, EC 4.2.1.11). Catalysed by enolase 1/2/3: eno (BUMPF009_CDS00184).
  2-Phospho-D-glycerate <=> 3-Phospho-D-glycerate (R01518, EC 5.4.2.11). Catalysed by 2,3-bisphosphoglycerate-dependent phosphoglycerate mutase: gpma (BUMPF009_CDS00292).
  Ammonia <=> L-Glutamine. L-Glutamine + H2O <=> L-Glutamate + Ammonia (R00256, EC 6.3.5.5). Catalysed by carbamoyl-phosphate synthase large subunit: carb; carbamoyl-phosphate synthase small subunit: cara.
  N-Acetyl-L-glutamate 5-semialdehyde <=> N-Acetyl-L-glutamate 5-phosphate. N-Acetyl-L-glutamate 5-semialdehyde + Orthophosphate + NADP+ <=> N-Acetyl-L-glutamate 5-phosphate + NADPH + H+ (R03443, EC 1.2.1.38). Catalysed by N-acetyl-gamma-glutamyl-phosphate reductase: argc (BUMPF009_CDS00542).
  S-Adenosylmethioninamine + Putrescine <=> Spermidine. S-Adenosylmethioninamine + Putrescine <=> 5'-Methylthioadenosine + Spermidine (R01920, EC 2.5.1.16). Catalysed by spermidine synthase: spee (BUMPF009_CDS00385).
  D-Ribulose 5-phosphate <=> D-Xylulose 5-phosphate (R01529, EC 5.1.3.1). Catalysed by ribulose-phosphate 3-epimerase: rpe (BUMPF009_CDS00066).
  D-Fructose 6-phosphate <=> D-Fructose 1,6-bisphosphate. ATP + D-Fructose 6-phosphate <=> ADP + D-Fructose 1,6-bisphosphate (R00756, EC 2.7.1.11). Catalysed by 6-phosphofructokinase 1: pfka (BUMPF009_CDS00291).
  D-Fructose 1,6-bisphosphate <=> Glycerone phosphate + D-Glyceraldehyde 3-phosphate (R01068, EC 4.1.2.13). Catalysed by fructose-bisphosphate aldolase, class II: fba (BUMPF009_CDS00148).
  D-Glyceraldehyde 3-phosphate <=> Glycerone phosphate (R01015, EC 5.3.1.1). Catalysed by triosephosphate isomerase (TIM): tpia (BUMPF009_CDS00289).
  D-Glyceraldehyde 3-phosphate <=> 3-Phospho-D-glyceroyl phosphate. D-Glyceraldehyde 3-phosphate + Orthophosphate + NAD+ <=> 3-Phospho-D-glyceroyl phosphate + NADH + H+ (R01061, EC 1.2.1.12). Catalysed by glyceraldehyde 3-phosphate dehydrogenase (phosphorylating): gapa (BUMPF009_CDS00299).
  D-Glyceraldehyde 3-phosphate + D-Fructose 6-phosphate <=> D-Erythrose 4-phosphate + D-Xylulose 5-phosphate. D-Fructose 6-phosphate + D-Glyceraldehyde 3-phosphate <=> D-Erythrose 4-phosphate + D-Xylulose 5-phosphate (R01067, EC 2.2.1.1). Catalysed by transketolase: tktb (BUMPF009_CDS00501).
  D-Glyceraldehyde 3-phosphate + Sedoheptulose 7-phosphate <=> D-Xylulose 5-phosphate + D-Ribose 5-phosphate. Sedoheptulose 7-phosphate + D-Glyceraldehyde 3-phosphate <=> D-Ribose 5-phosphate + D-Xylulose 5-phosphate (R01641, EC 2.2.1.1). Catalysed by transketolase: tktb.
  D-Ribose 5-phosphate <=> 5-Phospho-alpha-D-ribose 1-diphosphate. ATP + D-Ribose 5-phosphate <=> AMP + 5-Phospho-alpha-D-ribose 1-diphosphate (R01049, EC 2.7.6.1). Catalysed by ribose-phosphate pyrophosphokinase: prsa (BUMPF009_CDS00426).
  D-Ribose 5-phosphate <=> D-Ribulose 5-phosphate (R01056, EC 5.3.1.6). Catalysed by ribose 5-phosphate isomerase A: rpia (BUMPF009_CDS00187).
  D-Glyceraldehyde 3-phosphate + Sedoheptulose 7-phosphate <=> D-Erythrose 4-phosphate + D-Fructose 6-phosphate. Sedoheptulose 7-phosphate + D-Glyceraldehyde 3-phosphate <=> D-Erythrose 4-phosphate + D-Fructose 6-phosphate (R08575, EC 2.2.1.2). Catalysed by transaldolase: tala (BUMPF009_CDS00502).
  2-Oxoadipate <=> Glutaryl-CoA. 2-Oxoadipate + CoA + NAD+ <=> Glutaryl-CoA + CO2 + NADH + H+ (R01933, EC 1.2.1.-). Catalysed by dihydrolipoyl dehydrogenase: lpda; 2-oxoglutarate dehydrogenase E2 component (dihydrolipoamide succinyltransferase): sucb.
  Indole <=> L-Tryptophan. L-Serine + Indole <=> L-Tryptophan + H2O (R00674, EC 4.2.1.20). Catalysed by tryptophan synthase alpha chain: trpa; tryptophan synthase beta chain: trpb.
  S-Adenosyl-L-methionine <=> S-Adenosylmethioninamine. S-Adenosyl-L-methionine + H+ <=> S-Adenosylmethioninamine + CO2 (R00178, EC 4.1.1.50). Catalysed by S-adenosylmethionine decarboxylase: sped (BUMPF009_CDS00386).
  alpha-D-Glucose 6-phosphate <=> beta-D-Glucose 6-phosphate (R02739, EC 5.3.1.9). Catalysed by glucose-6-phosphate isomerase: pgi (BUMPF009_CDS00032).
  beta-D-Glucose 6-phosphate <=> D-Glucono-1,5-lactone 6-phosphate. beta-D-Glucose 6-phosphate + NADP+ <=> D-Glucono-1,5-lactone 6-phosphate + NADPH + H+ (R02736, EC 1.1.1.363, 1.1.1.49). Catalysed by glucose-6-phosphate 1-dehydrogenase: zwf (BUMPF009_CDS00272).
  D-Glucono-1,5-lactone 6-phosphate <=> 6-Phospho-D-gluconate. D-Glucono-1,5-lactone 6-phosphate + H2O <=> 6-Phospho-D-gluconate (R02035, EC 3.1.1.31). Catalysed by 6-phosphogluconolactonase: ybhe (BUMPF009_CDS00304).
  6-Phospho-D-gluconate <=> D-Ribulose 5-phosphate. 6-Phospho-D-gluconate + NADP+ <=> D-Ribulose 5-phosphate + CO2 + NADPH + H+ (R01528, EC 1.1.1.44). Catalysed by 6-phosphogluconate dehydrogenase: gnd (BUMPF009_CDS00488).
  6-Phospho-D-gluconate <=> D-Ribulose 5-phosphate. 6-Phospho-D-gluconate + NAD+ <=> D-Ribulose 5-phosphate + CO2 + NADH + H+ (R10221, EC 1.1.1.343). Catalysed by 6-phosphogluconate dehydrogenase: gnd.
  beta-D-Glucose 6-phosphate <=> D-Glucono-1,5-lactone 6-phosphate. beta-D-Glucose 6-phosphate + NAD+ <=> D-Glucono-1,5-lactone 6-phosphate + NADH + H+ (R10907, EC 1.1.1.363). Catalysed by glucose-6-phosphate 1-dehydrogenase: zwf.
  alpha-D-Glucose 6-phosphate <=> beta-D-Fructose 6-phosphate (R02740, EC 5.3.1.9). Catalysed by glucose-6-phosphate isomerase: pgi.
  alpha-D-Glucose 6-phosphate <=> D-Fructose 6-phosphate (R13199, EC 5.3.1.9). Catalysed by glucose-6-phosphate isomerase: pgi.
  D-Glucose 6-phosphate <=> D-Fructose 6-phosphate (R00771, EC 5.3.1.9). Catalysed by glucose-6-phosphate isomerase: pgi.
  1D-myo-Inositol 3-phosphate <=> myo-Inositol. 1D-myo-Inositol 3-phosphate + H2O <=> myo-Inositol + Orthophosphate (R01187, EC 3.1.3.25). Catalysed by myo-inositol-1(or 4)-monophosphatase: suhb (BUMPF009_CDS00312).
  Aminofructose 6-phosphate <=> Iminoerythrose 4-phosphate. Aminofructose 6-phosphate + D-Ribose 5-phosphate <=> Iminoerythrose 4-phosphate + Sedoheptulose 7-phosphate (R06590, EC 2.2.1.1). Catalysed by transketolase: tktb.
  AMP <=> ADP. ATP + AMP <=> 2 ADP (R00127, EC 2.7.4.3). Catalysed by adenylate kinase: adk (BUMPF009_CDS00114).
  IMP <=> 1-(5'-Phosphoribosyl)-5-formamido-4-imidazolecarboxamide. IMP + H2O <=> 1-(5'-Phosphoribosyl)-5-formamido-4-imidazolecarboxamide (R01127, EC 3.5.4.10). Catalysed by phosphoribosylaminoimidazolecarboxamide formyltransferase / IMP cyclohydrolase: purh (BUMPF009_CDS00555).
  Xanthosine 5'-phosphate <=> Xanthine. Xanthosine 5'-phosphate + Diphosphate <=> Xanthine + 5-Phospho-alpha-D-ribose 1-diphosphate (R02142, EC 2.4.2.22, 2.4.2.8). Catalysed by hypoxanthine phosphoribosyltransferase: hpt (BUMPF009_CDS00400); xanthine phosphoribosyltransferase: gpt (BUMPF009_CDS00345).
  Xanthosine <=> Xanthine. Xanthosine + Orthophosphate <=> Xanthine + alpha-D-Ribose 1-phosphate (R02297, EC 2.4.2.1). Catalysed by purine-nucleoside phosphorylase: deod (BUMPF009_CDS00063).
  L-Asparagine <=> L-Aspartate. L-Asparagine + H2O <=> L-Aspartate + Ammonia (R00485, EC 3.5.1.1). Catalysed by L-asparaginase: ansa (BUMPF009_CDS00060).
  Sulfate <=> Adenylyl sulfate. ATP + Sulfate <=> Diphosphate + Adenylyl sulfate (R00529, EC 2.7.7.4). Catalysed by sulfate adenylyltransferase subunit 1: cysn (BUMPF009_CDS00176); sulfate adenylyltransferase subunit 2: cysd (BUMPF009_CDS00175).
  N-Acetylornithine <=> L-Ornithine. N-Acetylornithine + H2O <=> Acetate + L-Ornithine (R00669, EC 3.5.1.16). Catalysed by acetylornithine deacetylase: arge (BUMPF009_CDS00543).
  Apo-[acyl-carrier protein] <=> Acyl-carrier protein. CoA + Apo-[acyl-carrier protein] <=> Adenosine 3',5'-bisphosphate + Acyl-carrier protein (R01625, EC 2.7.8.7). Catalysed by holo-[acyl-carrier protein] synthase: acps (BUMPF009_CDS00340).
  N-Acetylornithine <=> N-Acetyl-L-glutamate 5-semialdehyde. N-Acetylornithine + 2-Oxoglutarate <=> N-Acetyl-L-glutamate 5-semialdehyde + L-Glutamate (R02283, EC 2.6.1.11). Catalysed by acetylornithine/N-succinyldiaminopimelate aminotransferase: argd (BUMPF009_CDS00069).
  1-(5'-Phosphoribosyl)-5-amino-4-(N-succinocarboxamide)-imidazole <=> 1-(5'-Phosphoribosyl)-5-amino-4-imidazolecarboxamide. 1-(5'-Phosphoribosyl)-5-amino-4-(N-succinocarboxamide)-imidazole <=> Fumarate + 1-(5'-Phosphoribosyl)-5-amino-4-imidazolecarboxamide (R04559, EC 4.3.2.2). Catalysed by adenylosuccinate lyase: purb (BUMPF009_CDS00333).
  1-(5'-Phosphoribosyl)-5-amino-4-imidazolecarboxamide <=> 1-(5'-Phosphoribosyl)-5-formamido-4-imidazolecarboxamide. 10-Formyltetrahydrofolate + 1-(5'-Phosphoribosyl)-5-amino-4-imidazolecarboxamide <=> Tetrahydrofolate + 1-(5'-Phosphoribosyl)-5-formamido-4-imidazolecarboxamide (R04560, EC 2.1.2.3). Catalysed by phosphoribosylaminoimidazolecarboxamide formyltransferase / IMP cyclohydrolase: purh.
  Enzyme N6-(dihydrolipoyl)lysine + NAD+ <=> Enzyme N6-(lipoyl)lysine + NADH + H+ (R07618, EC 1.8.1.4). Catalysed by dihydrolipoyl dehydrogenase: lpda.

## Modules complete in this genome
  Cysteine biosynthesis, serine => cysteine (M00021)
  Shikimate pathway, phosphoenolpyruvate + erythrose-4P => chorismate (M00022)
  Histidine biosynthesis, PRPP => histidine (M00026)
  Threonine biosynthesis, aspartate => homoserine => threonine (M00018)
  Leucine biosynthesis, 2-oxoisovalerate => 2-oxoisocaproate (M00432)

## Related pathways
  Glycolysis / Gluconeogenesis; Citrate cycle (TCA cycle); Pentose phosphate pathway; Arginine biosynthesis; Purine metabolism; Alanine, aspartate and glutamate metabolism; Glycine, serine and threonine metabolism; Monobactam biosynthesis; Cysteine and methionine metabolism; Valine, leucine and isoleucine degradation; Valine, leucine and isoleucine biosynthesis; Lysine biosynthesis; Histidine metabolism; Phenylalanine, tyrosine and tryptophan biosynthesis; Cyanoamino acid metabolism; Starch and sucrose metabolism; Glyoxylate and dicarboxylate metabolism; Riboflavin metabolism; Pantothenate and CoA biosynthesis; Porphyrin metabolism; Terpenoid backbone biosynthesis; Biosynthesis of various plant secondary metabolites
